One subsystem of Gut microbiome atlas model msp_1033, a genome-scale metabolic model of [Clostridium] sp. CAG:273 (metagenomic species pangenome msp_1033): 7 reactions.
The model file names no subsystems; reactions are grouped by the subsystem or pathway that their identifiers have in BiGG, VMH, KEGG or MetaCyc, so a group may be only a fragment of its pathway.

reaction | equation | compartment | EC | gene rule | PMID
L-Asparagine hydro-lyase | L-Asparagine → H2O + L-3-Cyanoalanine | cytosol | 4.2.1.65 | - | -
3-Cyano-L-alanine aminohydrolase | 2 H2O + L-3-Cyanoalanine ⇌ NH3 + L-Aspartate | cytosol | 3.5.5.4 | - | -
gamma-Amino-gamma-cyanobutanoate aminohydrolase | NH3 + L-Glutamate → 2 H2O + H+ + 4-Amino-4-cyanobutanoic acid | cytosol | 3.5.5.1 | - | -
amygdalin beta-glucosidase | H2O + (R)-Amygdalin → D-Glucose + (R)-Prunasin | cytosol | 3.2.1.117 | - | -
(R)-Prunasin beta-D-glucohydrolase | H2O + (R)-Prunasin → D-Glucose + Mandelonitrile | cytosol | 3.2.1.118 | - | -
alpha-Aminopropiononitrile aminohydrolase | NH3 + Alanine → 2 H2O + H+ + alpha-Aminopropiononitrile | cytosol | 3.5.5.1 | - | -
nitrilase | NH3 + L-Alanine → 2 H2O + H+ + alpha-Aminopropiononitrile | cytosol | 3.5.5.1 | - | -

Subsystem: Cyanoamino acid metabolism